One subsystem of filtered-Reactions.tbl (DriesClose/Validation-PaRMMoSaHN), a genome-scale metabolic model of an organism or community that the file does not name: 4 reactions and 2 genes.

- Homocysteine + 5-Methyltetrahydropteroyltri-L-glutamate => L-Methionine + Tetrahydropteroyltri-L-glutamate in the cytosol. 5-Methyltetrahydropteroyltri-L-glutamate:L-homocysteine S-methyltransferase (EC 2.1.1.14), encoded by EABAIN_06750.
- H2O + ATP + L-Methionine => PPi + Phosphate + H+ + S-Adenosyl-L-methionine in the cytosol. ATP:L-methionine S-adenosyltransferase (EC 2.5.1.6, 2.4.2.13), encoded by EABAIN_10630.
- 5-Methyltetrahydropteroyltri-L-glutamate + Selenohomocysteine <=> Tetrahydropteroyltri-L-glutamate + Selenomethionine in the cytosol. 5-methyltetrahydropteroyltri-L-glutamate:L-selenohomocysteine Se-methyltransferase (EC 2.1.1.14), encoded by EABAIN_06750.
- H2O + ATP + Selenomethionine => PPi + Phosphate + H+ + Se-Adenosylselenomethionine in the cytosol. ATP:L-selenomethione S-adenosyltransferase (EC 2.5.1.6, 2.4.2.13), encoded by EABAIN_10630.

Genes: EABAIN_10630, EABAIN_06750

Subsystem: S-adenosyl-L-methionine cycle II